Path2Models BMID000000140598: Pentose phosphate pathway
Organism: Natranaerobius thermophilus (strain ATCC BAA-1301 / DSM 18059 / JW/NM-WN-LF)
23 reactions and 28 genes.
The model assigns no subsystems; reactions are grouped by the KEGG pathway of their KEGG reaction, so a group may be only a fragment of its pathway. Arrows are two-way because the pipeline did not curate directions.

1. D-fructose-1,6-bisphosphate D-glyceraldehyde-3-phosphate-lyase (glycerone-phosphate-forming) (MNXR2184_i), EC 4.1.2.13
   D-fructofuranose 1,6-bisphosphate(4-) <=> D-glyceraldehyde 3-phosphate + glycerone phosphate  (intracellular)
   Genes: Nther_2722 or Nther_2878 or MetaCyc_GHRL_2939_MONOMER

2. 2-deoxy-D-ribose-5-phosphate acetaldehyde-lyase (D-glyceraldehyde-3-phosphate-forming) (MNXR1794_i), EC 4.1.2.4
   D-glyceraldehyde 3-phosphate + acetaldehyde <=> 2-deoxy-D-ribofuranose 5-phosphate(2-)  (intracellular)
   Genes: Nther_1597 or MetaCyc_GHRL_1633_MONOMER

3. R02750 (MNXR34453_i), EC 2.7.1.15
   H(+) + 2-deoxy-D-ribofuranose 5-phosphate(2-) + ADP <=> ATP + Deoxyribose  (intracellular)
   Genes: Nther_2689

4. 2-deoxy-D-ribose 1-phosphate 1,5-phosphomutase (MNXR4396_i), EC 5.4.2.7
   2-deoxy-alpha-D-ribose 1-phosphate(2-) <=> 2-deoxy-D-ribofuranose 5-phosphate(2-)  (intracellular)
   Genes: Nther_1667 or MetaCyc_GHRL_1708_MONOMER

5. Sedoheptulose-7-phosphate:D-glyceraldehyde-3-phosphate glycolaldehyde transferase (MNXR56324_i), EC 2.2.1.1
   sedoheptulose 7-phosphate(2-) + D-glyceraldehyde 3-phosphate <=> D-xylulose 5-phosphate(2-) + D-ribose 5-phosphate  (intracellular)
   Genes: Nther_2213 or Nther_2214 or MetaCyc_GHRL_2273_MONOMER or MetaCyc_GHRL_2274_MONOMER

6. ATP:D-ribose-5-phosphate diphosphotransferase (MNXR55861_i), EC 2.7.6.1
   H(+) + AMP + 5-phosphoribosyl diphosphate <=> ATP + D-ribose 5-phosphate  (intracellular)
   Genes: Nther_0061 or MetaCyc_GHRL_72_MONOMER

7. D-Ribose 1,5-phosphomutase (MNXR55844_i), EC 5.4.2.2, 5.4.2.7
   alpha-D-ribose 1-phosphate(2-) <=> D-ribose 5-phosphate  (intracellular)
   Genes: Nther_1667 or MetaCyc_GHRL_1708_MONOMER

8. ATP:D-ribose 5-phosphotransferase (MNXR57089_i), EC 2.7.1.15
   H(+) + ADP + D-ribose 5-phosphate <=> ATP + beta-D-ribose  (intracellular)
   Genes: Nther_2689

9. D-ribose-5-phosphate aldose-ketose-isomerase (MNXR55894_i), EC 5.3.1.20, 5.3.1.6
   D-ribulose 5-phosphate(2-) <=> D-ribose 5-phosphate  (intracellular)
   Genes: Nther_2859 or MetaCyc_GHRL_2920_MONOMER

10. D-Ribulose-5-phosphate 3-epimerase (MNXR4653_i), EC 5.1.3.1
   D-xylulose 5-phosphate(2-) <=> D-ribulose 5-phosphate(2-)  (intracellular)
   Genes: Nther_1342 or MetaCyc_GHRL_1378_MONOMER

11. 6-phospho-D-gluconate:NADP+ 2-oxidoreductase (decarboxylating) (MNXR2793_i), EC 1.1.1.-, 1.1.1.44
   CO(2) + D-ribulose 5-phosphate(2-) + NADPH <=> 6-phosphonatooxy-D-gluconate + NADP(+)  (intracellular)

12. 6-Phospho-D-glucono-1,5-lactone lactonohydrolase (MNXR4190_i), EC 3.1.1.31
   H2O + 6-O-phosphono-D-glucono-1,5-lactone <=> H(+) + 6-phosphonatooxy-D-gluconate  (intracellular)

13. D-glyceraldehyde 3-phosphate:NADP+ oxidoreductase (MNXR6972_i), EC 1.2.1.9
   H2O + NADP(+) + D-glyceraldehyde 3-phosphate <=> 2 H(+) + 3-phospho-D-glycerate + NADPH  (intracellular)
   Genes: Nther_0827 or Nther_2055

14. D-glucose-6-phosphate:NADP+ 1-oxidoreductase (MNXR2456_i), EC 1.1.1.49
   H(+) + 6-O-phosphono-D-glucono-1,5-lactone + NADPH <=> NADP(+) + beta-D-glucose 6-phosphate(2-)  (intracellular)

15. alpha-D-Glucose 6-phosphate ketol-isomerase (MNXR6501_i), EC 5.1.3.15, 5.3.1.9
   alpha-D-glucose 6-phosphate(2-) <=> beta-D-glucose 6-phosphate(2-)  (intracellular)
   Genes: Nther_2003

16. D-Fructose 6-phosphate:D-glyceraldehyde-3-phosphate glycolaldehyde transferase (MNXR35646_i), EC 2.2.1.1
   D-xylulose 5-phosphate(2-) + D-erythrose 4-phosphate(2-) <=> D-glyceraldehyde 3-phosphate + beta-D-fructofuranose 6-phosphate(2-)  (intracellular)
   Genes: Nther_2213 or Nther_2214 or MetaCyc_GHRL_2273_MONOMER or MetaCyc_GHRL_2274_MONOMER

17. sedoheptulose-7-phosphate:D-glyceraldehyde-3-phosphate glyceronetransferase (MNXR35645_i), EC 2.2.1.2
   D-erythrose 4-phosphate(2-) + beta-D-fructofuranose 6-phosphate(2-) <=> sedoheptulose 7-phosphate(2-) + D-glyceraldehyde 3-phosphate  (intracellular)
   Genes: Nther_2877 or MetaCyc_GHRL_2938_MONOMER

18. D-Xylulose 5-phosphate D-glyceraldehyde-3-phosphate-lyase (adding phosphate; acetyl-phosphate-forming) (MNXR5894_i), EC 4.1.2.22, 4.1.2.9
   H2O + acetyl phosphate(2-) + D-glyceraldehyde 3-phosphate <=> D-xylulose 5-phosphate(2-) + phosphate  (intracellular)

19. ATP:D-fructose-6-phosphate 1-phosphotransferase (MNXR39694_i), EC 2.7.1.11
   H(+) + D-fructofuranose 1,6-bisphosphate(4-) + ADP <=> ATP + beta-D-fructofuranose 6-phosphate(2-)  (intracellular)
   Genes: Nther_2004 or Nther_2722 or Nther_2876 or MetaCyc_GHRL_2062_MONOMER

20. D-Fructose-1,6-bisphosphate 1-phosphohydrolase (MNXR39683_i), EC 3.1.3.11
   H2O + D-fructofuranose 1,6-bisphosphate(4-) <=> beta-D-fructofuranose 6-phosphate(2-) + phosphate  (intracellular)
   Genes: Nther_2722 or Nther_2876 or Nther_2004 or MetaCyc_GHRL_2937_MONOMER

21. alpha-D-Glucose 6-phosphate ketol-isomerase (MNXR35757_i), EC 5.3.1.9
   beta-D-fructofuranose 6-phosphate(2-) <=> alpha-D-glucose 6-phosphate(2-)  (intracellular)
   Genes: Nther_2003 or MetaCyc_GHRL_2061_MONOMER

22. ADP:D-fructose-6-phosphate 1-phosphotransferase (MNXR39702_i), EC 2.7.1.146
   H(+) + AMP + D-fructofuranose 1,6-bisphosphate(4-) <=> ADP + beta-D-fructofuranose 6-phosphate(2-)  (intracellular)
   Genes: Nther_2004 or Nther_2722 or Nther_2876

23. glyceraldehyde ferredoxin oxidoreductase (MNXR18225_i), EC 1.2.7.5
   H(+) + reduced ferredoxin + D-glycerate <=> oxidized ferredoxin + H2O + D-glyceraldehyde  (intracellular)
   Genes: Nther_0827 or Nther_2055

Genes: Nther_2722, Nther_2878, MetaCyc_GHRL_2939_MONOMER, Nther_2004, Nther_2876, MetaCyc_GHRL_2062_MONOMER, MetaCyc_GHRL_2937_MONOMER, Nther_2003, MetaCyc_GHRL_2061_MONOMER, Nther_2689, Nther_1667, MetaCyc_GHRL_1708_MONOMER, Nther_1597, MetaCyc_GHRL_1633_MONOMER, Nther_0061, MetaCyc_GHRL_72_MONOMER, Nther_2213, Nther_2214, MetaCyc_GHRL_2273_MONOMER, MetaCyc_GHRL_2274_MONOMER, Nther_2859, MetaCyc_GHRL_2920_MONOMER, Nther_1342, MetaCyc_GHRL_1378_MONOMER, Nther_2877, MetaCyc_GHRL_2938_MONOMER, Nther_0827, Nther_2055